Pathway: Biosynthesis of secondary metabolites - Wolbachia endosymbiont of Onchocerca ochengi
KEGG pathway woo01110
Organism: Wolbachia endosymbiont of Onchocerca ochengi (Prokaryotes > Bacteria > Alphaproteobacteria > Wolbachia)
The steps and any description are KEGG's general ones. This genome's genes are matched to them by orthology.
Class: Pathway map

Ubiquinone biosynthesis, prokaryotes, chorismate (+ polyprenyl-PP) => ubiquinol (module M00117, partly present)
(1) Chorismate <=> 4-Hydroxybenzoate. Reaction R01302. No gene is listed for this step.
(2) 4-Hydroxybenzoate + all-trans-Polyprenyl diphosphate <=> 4-Hydroxy-3-polyprenylbenzoate. all-trans-Polyprenyl diphosphate + 4-Hydroxybenzoate <=> 4-Hydroxy-3-polyprenylbenzoate + Diphosphate (R05000, EC 2.5.1.39). Catalysed by 4-hydroxybenzoate polyprenyltransferase: wOo_08240.
(3) 4-Hydroxy-3-polyprenylbenzoate <=> 2-Polyprenylphenol. 2-Polyprenylphenol + CO2 <=> 4-Hydroxy-3-polyprenylbenzoate (R04985, EC 4.1.1.98). Catalysed by 4-hydroxy-3-polyprenylbenzoate decarboxylase: wOo_09580; flavin prenyltransferase: wOo_03170.
(4) 2-Polyprenylphenol <=> 2-Polyprenyl-6-hydroxyphenol. Reaction R08768. No gene is listed for this step.
(5) 2-Polyprenyl-6-hydroxyphenol <=> 2-Polyprenyl-6-methoxyphenol. 2-Polyprenyl-6-hydroxyphenol + S-Adenosyl-L-methionine <=> 2-Polyprenyl-6-methoxyphenol + S-Adenosyl-L-homocysteine (R08769, EC 2.1.1.222). Catalysed by 2-polyprenyl-6-hydroxyphenyl methylase / 3-demethylubiquinone-9 3-methyltransferase: wOo_06110.
(6) 2-Polyprenyl-6-methoxyphenol <=> 2-Methoxy-6-all-trans-polyprenyl-1,4-benzoquinol. 2-Polyprenyl-6-methoxyphenol + Oxygen <=> 2-Methoxy-6-all-trans-polyprenyl-1,4-benzoquinol + H2O (R12658, EC 1.14.13.-). Catalysed by 2-octaprenyl-6-methoxyphenol hydroxylase: wOo_09670.
(7) 2-Methoxy-6-all-trans-polyprenyl-1,4-benzoquinol <=> 5-Methoxy-2-methyl-3-(all-trans-polyprenyl)benzene-1,4-diol. S-Adenosyl-L-methionine + 2-Methoxy-6-all-trans-polyprenyl-1,4-benzoquinol <=> S-Adenosyl-L-homocysteine + 5-Methoxy-2-methyl-3-(all-trans-polyprenyl)benzene-1,4-diol (R09737, EC 2.1.1.201). Catalysed by demethylmenaquinone methyltransferase / 2-methoxy-6-polyprenyl-1,4-benzoquinol methylase: wOo_08560.
(8) 5-Methoxy-2-methyl-3-(all-trans-polyprenyl)benzene-1,4-diol <=> 3-Demethylubiquinol. 5-Methoxy-2-methyl-3-(all-trans-polyprenyl)benzene-1,4-diol + Reduced acceptor + Oxygen <=> 3-Demethylubiquinol + Acceptor + H2O (R12067, EC 1.14.99.60). Catalysed by 3-demethoxyubiquinol 3-hydroxylase: wOo_00240.
(9) 3-Demethylubiquinol <=> Ubiquinol. S-Adenosyl-L-methionine + 3-Demethylubiquinol <=> S-Adenosyl-L-homocysteine + Ubiquinol (R12657, EC 2.1.1.64). Catalysed by 2-polyprenyl-6-hydroxyphenyl methylase / 3-demethylubiquinone-9 3-methyltransferase: wOo_06110.

Heme biosynthesis, plants and bacteria, glutamate => heme (module M00121, partly present)
(1) L-Glutamate <=> L-Glutamyl-tRNA(Glu). tRNA(Glu) + L-Glutamate + ATP <=> L-Glutamyl-tRNA(Glu) + Diphosphate + AMP (R05578, EC 6.1.1.17). Catalysed by glutamyl-tRNA synthetase: wOo_00560, wOo_05180.
(2) L-Glutamyl-tRNA(Glu) <=> (S)-4-Amino-5-oxopentanoate. Reaction R04109. No gene is listed for this step.
(3) (S)-4-Amino-5-oxopentanoate <=> 5-Aminolevulinate. Reaction R02272. No gene is listed for this step.
(4) 5-Aminolevulinate <=> Porphobilinogen. 2 5-Aminolevulinate <=> Porphobilinogen + 2 H2O (R00036, EC 4.2.1.24). Catalysed by porphobilinogen synthase: wOo_08340.
(5) Porphobilinogen <=> Hydroxymethylbilane. 4 Porphobilinogen + H2O <=> Hydroxymethylbilane + 4 Ammonia (R00084, EC 2.5.1.61). Catalysed by hydroxymethylbilane synthase: wOo_06600.
(6) Hydroxymethylbilane <=> Uroporphyrinogen III. Hydroxymethylbilane <=> Uroporphyrinogen III + H2O (R03165, EC 4.2.1.75). Catalysed by uroporphyrinogen-III synthase: wOo_06380.
(7) Uroporphyrinogen III <=> Coproporphyrinogen III. Uroporphyrinogen III <=> Coproporphyrinogen III + 4 CO2 (R03197, EC 4.1.1.37). Catalysed by uroporphyrinogen decarboxylase: wOo_04390.
(8) Coproporphyrinogen III <=> Protoporphyrinogen IX. Coproporphyrinogen III + Oxygen <=> Protoporphyrinogen IX + 2 CO2 + 2 H2O (R03220, EC 1.3.3.3). Catalysed by coproporphyrinogen III oxidase: wOo_05940.
(9) Protoporphyrinogen IX => Protoporphyrin. Protoporphyrinogen IX + 3 Acceptor <=> Protoporphyrin + 3 Reduced acceptor (R12605, EC 1.3.99.-). Catalysed by protoporphyrinogen IX oxidase: wOo_08680.
(10) Protoporphyrin <=> Heme. Protoporphyrin + Fe2+ <=> Heme + 2 H+ (R00310, EC 4.98.1.1). Catalysed by protoporphyrin/coproporphyrin ferrochelatase: wOo_06490.

Lysine biosynthesis, DAP aminotransferase pathway, aspartate => lysine (module M00527, partly present)
(1) L-Aspartate <=> 4-Phospho-L-aspartate. ATP + L-Aspartate <=> ADP + 4-Phospho-L-aspartate (R00480, EC 2.7.2.4). Catalysed by aspartate kinase: wOo_07600.
(2) 4-Phospho-L-aspartate <=> L-Aspartate 4-semialdehyde. L-Aspartate 4-semialdehyde + Orthophosphate + NADP+ <=> 4-Phospho-L-aspartate + NADPH + H+ (R02291, EC 1.2.1.11). Catalysed by aspartate-semialdehyde dehydrogenase: wOo_03500.
(3) L-Aspartate 4-semialdehyde <=> (2S,4S)-4-Hydroxy-2,3,4,5-tetrahydrodipicolinate. L-Aspartate 4-semialdehyde + Pyruvate <=> (2S,4S)-4-Hydroxy-2,3,4,5-tetrahydrodipicolinate + H2O (R10147, EC 4.3.3.7). Catalysed by 4-hydroxy-tetrahydrodipicolinate synthase: wOo_08350.
(4) (2S,4S)-4-Hydroxy-2,3,4,5-tetrahydrodipicolinate <=> 2,3,4,5-Tetrahydrodipicolinate. 2,3,4,5-Tetrahydrodipicolinate + NAD+ + H2O <=> (2S,4S)-4-Hydroxy-2,3,4,5-tetrahydrodipicolinate + NADH + H+ (R04198, EC 1.17.1.8). Catalysed by 4-hydroxy-tetrahydrodipicolinate reductase: wOo_08720. Alternatively: 2,3,4,5-Tetrahydrodipicolinate + NADP+ + H2O <=> (2S,4S)-4-Hydroxy-2,3,4,5-tetrahydrodipicolinate + NADPH + H+ (R04199, EC 1.17.1.8). Catalysed by 4-hydroxy-tetrahydrodipicolinate reductase: wOo_08720.
(5) 2,3,4,5-Tetrahydrodipicolinate <=> LL-2,6-Diaminoheptanedioate. Reaction R07613. No gene is listed for this step.
(6) LL-2,6-Diaminoheptanedioate <=> meso-2,6-Diaminoheptanedioate (R02735, EC 5.1.1.7). Catalysed by diaminopimelate epimerase: wOo_09260.
(7) meso-2,6-Diaminoheptanedioate <=> L-Lysine. Reaction R00451. No gene is listed for this step.

Glyoxylate cycle (module M00012, partly present)
(1) Acetyl-CoA + Oxaloacetate <=> Citrate. Citrate + CoA <=> Acetyl-CoA + H2O + Oxaloacetate (R00351, EC 2.3.3.1). Catalysed by citrate synthase: wOo_09340.
(2) Citrate <=> cis-Aconitate. Citrate <=> cis-Aconitate + H2O (R01325, EC 4.2.1.3). Catalysed by aconitate hydratase A / 2-methylisocitrate dehydratase: wOo_08300.
(3) cis-Aconitate <=> Isocitrate. Isocitrate <=> cis-Aconitate + H2O (R01900, EC 4.2.1.3). Catalysed by aconitate hydratase A / 2-methylisocitrate dehydratase: wOo_08300.
(4) Isocitrate <=> Glyoxylate. Reaction R00479. No gene is listed for this step.
(5) Acetyl-CoA + Glyoxylate => (S)-Malate. Reaction R00472 or R00473 then R10612. No gene is listed for this step.
(6) (S)-Malate <=> Oxaloacetate. (S)-Malate + NAD+ <=> Oxaloacetate + NADH + H+ (R00342, EC 1.1.1.37). Catalysed by malate dehydrogenase: wOo_07720.

C10-C20 isoprenoid biosynthesis, bacteria (module M00364, partly present)
(1) Dimethylallyl diphosphate + Isopentenyl diphosphate <=> Geranyl diphosphate. Dimethylallyl diphosphate + Isopentenyl diphosphate <=> Diphosphate + Geranyl diphosphate (R01658, EC 2.5.1.1). Catalysed by farnesyl diphosphate synthase: wOo_04960.
(2) Geranyl diphosphate + Isopentenyl diphosphate <=> trans,trans-Farnesyl diphosphate. Geranyl diphosphate + Isopentenyl diphosphate <=> Diphosphate + trans,trans-Farnesyl diphosphate (R02003, EC 2.5.1.10). Catalysed by farnesyl diphosphate synthase: wOo_04960.
(3) trans,trans-Farnesyl diphosphate + Isopentenyl diphosphate <=> Geranylgeranyl diphosphate. Reaction R02061. No gene is listed for this step.

Further reactions
  trans-Anhydromevalonate 5-phosphate <=> Isopentenyl phosphate. trans-Anhydromevalonate 5-phosphate <=> Isopentenyl phosphate + CO2 (R12895, EC 4.1.1.126). Catalysed by flavin prenyltransferase: wOo_03170.
  2-Phosphoglycolate <=> Glycolate. 2-Phosphoglycolate + H2O <=> Glycolate + Orthophosphate (R01334, EC 3.1.3.18). Catalysed by phosphoglycolate phosphatase: wOo_05670.
  Glycine <=> L-Serine. 5,10-Methylenetetrahydrofolate + Glycine + H2O <=> Tetrahydrofolate + L-Serine (R00945, EC 2.1.2.1). Catalysed by glycine hydroxymethyltransferase: wOo_04430.
  Glycine <=> Ammonia. Glycine + Tetrahydrofolate + NAD+ <=> 5,10-Methylenetetrahydrofolate + Ammonia + CO2 + NADH + H+ (R01221, EC 1.4.1.27). Catalysed by dihydrolipoyl dehydrogenase: wOo_00040, wOo_09510.
  GTP <=> 2,5-Diamino-6-(5-phospho-D-ribosylamino)pyrimidin-4(3H)-one. GTP + 4 H2O <=> Formate + 2,5-Diamino-6-(5-phospho-D-ribosylamino)pyrimidin-4(3H)-one + 2 Orthophosphate (R00425, EC 3.5.4.25). Catalysed by GTP cyclohydrolase II: wOo_07280.
  Demethylmenaquinol <=> Menaquinol. Demethylmenaquinol + S-Adenosyl-L-methionine <=> Menaquinol + S-Adenosyl-L-homocysteine (R09736, EC 2.1.1.163). Catalysed by demethylmenaquinone methyltransferase / 2-methoxy-6-polyprenyl-1,4-benzoquinol methylase: wOo_08560.
  D-Mannose 6-phosphate <=> D-Mannose 1-phosphate (R01818, EC 5.4.2.8). Catalysed by phosphomannomutase: wOo_10050.
  4-(Cytidine 5'-diphospho)-2-C-methyl-D-erythritol <=> 2-Phospho-4-(cytidine 5'-diphospho)-2-C-methyl-D-erythritol. 4-(Cytidine 5'-diphospho)-2-C-methyl-D-erythritol + ATP <=> 2-Phospho-4-(cytidine 5'-diphospho)-2-C-methyl-D-erythritol + ADP (R05634, EC 2.7.1.148). Catalysed by 4-diphosphocytidyl-2-C-methyl-D-erythritol kinase: wOo_08770.
  Glycine <=> 5-Aminolevulinate. Succinyl-CoA + Glycine <=> 5-Aminolevulinate + CoA + CO2 (R00830, EC 2.3.1.37). Catalysed by 5-aminolevulinate synthase: wOo_05590.
  Anthraniloyl-CoA <=> 2-Methylquinolin-4-ol. Anthraniloyl-CoA + 2 Malonyl-CoA <=> 2-Methylquinolin-4-ol + 3 CO2 + 3 CoA (R12049, EC 2.3.1.-). Catalysed by acyl carrier protein: wOo_04970.
  L-Methionine <=> S-Adenosyl-L-methionine. Orthophosphate + Diphosphate + S-Adenosyl-L-methionine <=> ATP + L-Methionine + H2O (R00177, EC 2.5.1.6). Catalysed by S-adenosylmethionine synthetase: wOo_08930.
  Ammonia <=> L-Glutamine. ATP + L-Glutamate + Ammonia <=> ADP + Orthophosphate + L-Glutamine (R00253, EC 6.3.1.2). Catalysed by glutamine synthetase: wOo_09620.
  L-Glutamine <=> Carbamoyl phosphate. 2 ATP + L-Glutamine + HCO3- + H2O <=> 2 ADP + Orthophosphate + L-Glutamate + Carbamoyl phosphate (R00575, EC 6.3.5.5). Catalysed by carbamoyl-phosphate synthase large subunit: wOo_09990; carbamoyl-phosphate synthase small subunit: wOo_10540.
  Phenylpyruvate <=> L-Phenylalanine. L-Phenylalanine + 2-Oxoglutarate <=> Phenylpyruvate + L-Glutamate (R00694, EC 2.6.1.1). Catalysed by aspartate aminotransferase: wOo_04400.
  L-Glutamate + L-Cysteine => gamma-L-Glutamyl-L-cysteine. ATP + L-Glutamate + L-Cysteine <=> ADP + Orthophosphate + gamma-L-Glutamyl-L-cysteine (R00894, EC 6.3.2.2). Catalysed by glutamate---cysteine ligase: wOo_06470.
  trans,trans-Farnesyl diphosphate <=> di-trans,poly-cis-Undecaprenyl diphosphate. trans,trans-Farnesyl diphosphate + 8 Isopentenyl diphosphate <=> di-trans,poly-cis-Undecaprenyl diphosphate + 8 Diphosphate (R06447, EC 2.5.1.31). Catalysed by undecaprenyl diphosphate synthase: wOo_09920.
  trans,trans-Farnesyl diphosphate <=> all-trans-Octaprenyl diphosphate. trans,trans-Farnesyl diphosphate + 5 Isopentenyl diphosphate <=> all-trans-Octaprenyl diphosphate + 5 Diphosphate (R09248, EC 2.5.1.90). Catalysed by octaprenyl-diphosphate synthase: wOo_02950.
  Acyl-carrier protein + Malonyl-CoA <=> Malonyl-[acyl-carrier protein]. Malonyl-CoA + Acyl-carrier protein <=> CoA + Malonyl-[acyl-carrier protein] (R01626, EC 2.3.1.39). Catalysed by [acyl-carrier-protein] S-malonyltransferase: wOo_04110.
  Malonyl-CoA <=> Dodecanoyl-[acyl-carrier protein]. Malonyl-CoA + Acetyl-CoA <=> Dodecanoyl-[acyl-carrier protein] (R11671). Catalysed by 3-oxoacyl-[acyl-carrier protein] reductase: wOo_08450; enoyl-[acyl-carrier protein] reductase I: wOo_02270; [acyl-carrier-protein] S-malonyltransferase: wOo_04110.
  L-Aspartate <=> Oxaloacetate. L-Aspartate + 2-Oxoglutarate <=> Oxaloacetate + L-Glutamate (R00355, EC 2.6.1.1). Catalysed by aspartate aminotransferase: wOo_04400.
  Pyruvate <=> Acetyl-CoA. Pyruvate + CoA + NAD+ <=> Acetyl-CoA + CO2 + NADH + H+ (R00209, EC 1.2.1.104). Catalysed by pyruvate dehydrogenase E1 component subunit alpha: wOo_08670; pyruvate dehydrogenase E1 component subunit beta: wOo_05880; dihydrolipoyl dehydrogenase: wOo_00040, wOo_09510; pyruvate dehydrogenase E2 component (dihydrolipoyllysine-residue acetyltransferase): wOo_02910.
  4-Coumarate <=> 4-Hydroxystyrene. 4-Coumarate <=> 4-Hydroxystyrene + CO2 (R02952, EC 4.1.1.102). Catalysed by flavin prenyltransferase: wOo_03170.
  L-Tyrosine <=> 3-(4-Hydroxyphenyl)pyruvate. L-Tyrosine + 2-Oxoglutarate <=> 3-(4-Hydroxyphenyl)pyruvate + L-Glutamate (R00734, EC 2.6.1.1). Catalysed by aspartate aminotransferase: wOo_04400.
  Dimethylallyl diphosphate <=> tRNA containing 6-isopentenyladenosine. Dimethylallyl diphosphate + tRNA adenine <=> Diphosphate + tRNA containing 6-isopentenyladenosine (R01122, EC 2.5.1.75). Catalysed by tRNA dimethylallyltransferase: wOo_01180.
  2-Oxoglutarate <=> Succinyl-CoA. 2-Oxoglutarate + CoA + NAD+ <=> Succinyl-CoA + CO2 + NADH + H+ (R08549, EC 1.2.1.105). Catalysed by 2-oxoglutarate dehydrogenase E1 component: wOo_09540; dihydrolipoyl dehydrogenase: wOo_00040, wOo_09510; 2-oxoglutarate dehydrogenase E2 component (dihydrolipoamide succinyltransferase): wOo_02620.
  N-Acetyl-L-glutamate <=> N-Acetyl-L-glutamate 5-phosphate. ATP + N-Acetyl-L-glutamate <=> ADP + N-Acetyl-L-glutamate 5-phosphate (R02649, EC 2.7.2.8). Catalysed by acetylglutamate kinase: wOo_05300.
  Uroporphyrinogen I <=> Coproporphyrinogen I. Uroporphyrinogen I <=> Coproporphyrinogen I + 4 CO2 (R04972, EC 4.1.1.37). Catalysed by uroporphyrinogen decarboxylase: wOo_04390.
  Heme <=> Heme O. Heme + H2O + trans,trans-Farnesyl diphosphate <=> Heme O + Diphosphate (R07411, EC 2.5.1.141). Catalysed by heme o synthase: wOo_05800.
  Heme O <=> Heme A. Heme O + H2O + 2 Acceptor <=> Heme A + 2 Reduced acceptor (R07412, EC 1.17.99.9). Catalysed by heme a synthase: wOo_00530.
  3-Phospho-D-glycerate <=> 3-Phospho-D-glyceroyl phosphate. ATP + 3-Phospho-D-glycerate <=> ADP + 3-Phospho-D-glyceroyl phosphate (R01512, EC 2.7.2.3). Catalysed by phosphoglycerate kinase: wOo_00790.
  L-Cystathionine <=> L-Homocysteine. L-Cystathionine + H2O <=> L-Homocysteine + Ammonia + Pyruvate (R01286, EC 4.4.1.13). Catalysed by cysteine-S-conjugate beta-lyase: wOo_08860.
  2-Phospho-D-glycerate <=> Phosphoenolpyruvate. 2-Phospho-D-glycerate <=> Phosphoenolpyruvate + H2O (R00658, EC 4.2.1.11). Catalysed by enolase 1/2/3: wOo_04230.
  2-Phospho-D-glycerate <=> 3-Phospho-D-glycerate (R01518, EC 5.4.2.12). Catalysed by 2,3-bisphosphoglycerate-independent phosphoglycerate mutase: wOo_04120.
  Ammonia <=> L-Glutamine. L-Glutamine + H2O <=> L-Glutamate + Ammonia (R00256, EC 3.5.1.2, 6.3.5.5). Catalysed by carbamoyl-phosphate synthase large subunit: wOo_09990; carbamoyl-phosphate synthase small subunit: wOo_10540; phosphoribosylformylglycinamidine synthase subunit PurQ / glutaminase: wOo_04300.
  L-Proline <=> (S)-1-Pyrroline-5-carboxylate. L-Proline + Quinone <=> (S)-1-Pyrroline-5-carboxylate + Hydroquinone (R01253, EC 1.5.5.2). Catalysed by RHH-type transcriptional regulator, proline utilization regulon repressor / proline dehydrogenase / delta 1-pyrroline-5-carboxylate dehydrogenase: wOo_08290.
  CDP-diacylglycerol <=> Phosphatidylserine. CDP-diacylglycerol + L-Serine <=> CMP + Phosphatidylserine (R01800, EC 2.7.8.8). Catalysed by CDP-diacylglycerol---serine O-phosphatidyltransferase: wOo_04790.
  Phosphatidylserine <=> Phosphatidylethanolamine. Phosphatidylserine <=> Phosphatidylethanolamine + CO2 (R02055, EC 4.1.1.65). Catalysed by phosphatidylserine decarboxylase: wOo_04800.
  Phosphatidate <=> CDP-diacylglycerol. CTP + Phosphatidate <=> Diphosphate + CDP-diacylglycerol (R01799, EC 2.7.7.41). Catalysed by phosphatidate cytidylyltransferase: wOo_09910.
  Phosphatidate <=> 1-Acyl-sn-glycerol 3-phosphate. Phosphatidate + CoA <=> 1-Acyl-sn-glycerol 3-phosphate + Acyl-CoA (R02241, EC 2.3.1.51). Catalysed by 1-acyl-sn-glycerol-3-phosphate acyltransferase: wOo_09360.
  ADP <=> ATP. ATP + NDP <=> ADP + Nucleoside triphosphate (R00331, EC 2.7.4.6). Catalysed by nucleoside-diphosphate kinase: wOo_06530.
  sn-Glycerol 3-phosphate <=> Glycerone phosphate. sn-Glycerol 3-phosphate + NAD+ <=> Glycerone phosphate + NADH + H+ (R00842, EC 1.1.1.94). Catalysed by glycerol-3-phosphate dehydrogenase (NAD(P)+): wOo_05450.
  sn-Glycerol 3-phosphate <=> Glycerone phosphate. sn-Glycerol 3-phosphate + NADP+ <=> Glycerone phosphate + NADPH + H+ (R00844, EC 1.1.1.94). Catalysed by glycerol-3-phosphate dehydrogenase (NAD(P)+): wOo_05450.
  sn-Glycerol 3-phosphate <=> 1-Acyl-sn-glycerol 3-phosphate. Acyl phosphate + sn-Glycerol 3-phosphate <=> 1-Acyl-sn-glycerol 3-phosphate + Orthophosphate (R12241, EC 2.3.1.275). Catalysed by acyl phosphate:glycerol-3-phosphate acyltransferase: wOo_04760.
  D-Ribulose 5-phosphate <=> D-Xylulose 5-phosphate (R01529, EC 5.1.3.1). Catalysed by ribulose-phosphate 3-epimerase: wOo_07810.
  2-Polyprenyl-6-methoxyphenol <=> 2-Polyprenyl-6-methoxy-1,4-benzoquinone. 2-Polyprenyl-6-methoxyphenol + Oxygen <=> 2-Polyprenyl-6-methoxy-1,4-benzoquinone + H2O (R08773, EC 1.14.13.-). Catalysed by 2-octaprenyl-6-methoxyphenol hydroxylase: wOo_09670.
  2-Polyprenyl-6-methoxy-1,4-benzoquinone <=> 2-Polyprenyl-3-methyl-6-methoxy-1,4-benzoquinone. 2-Polyprenyl-6-methoxy-1,4-benzoquinone + S-Adenosyl-L-methionine <=> 2-Polyprenyl-3-methyl-6-methoxy-1,4-benzoquinone + S-Adenosyl-L-homocysteine (R08774). Catalysed by demethylmenaquinone methyltransferase / 2-methoxy-6-polyprenyl-1,4-benzoquinol methylase: wOo_08560.
  2-Polyprenyl-3-methyl-6-methoxy-1,4-benzoquinone <=> 2-Polyprenyl-3-methyl-5-hydroxy-6-methoxy-1,4-benzoquinone. 2-Polyprenyl-3-methyl-6-methoxy-1,4-benzoquinone + Reduced acceptor + Oxygen <=> 2-Polyprenyl-3-methyl-5-hydroxy-6-methoxy-1,4-benzoquinone + Acceptor + H2O (R08775, EC 1.14.13.-). Catalysed by 3-demethoxyubiquinol 3-hydroxylase: wOo_00240.
  D-Fructose 1,6-bisphosphate <=> Glycerone phosphate + D-Glyceraldehyde 3-phosphate (R01068, EC 4.1.2.13). Catalysed by fructose-bisphosphate aldolase, class I: wOo_05050.
  D-Glyceraldehyde 3-phosphate <=> Glycerone phosphate (R01015, EC 5.3.1.1). Catalysed by triosephosphate isomerase (TIM): wOo_04840.
  D-Glyceraldehyde 3-phosphate <=> 3-Phospho-D-glyceroyl phosphate. D-Glyceraldehyde 3-phosphate + Orthophosphate + NAD+ <=> 3-Phospho-D-glyceroyl phosphate + NADH + H+ (R01061, EC 1.2.1.12). Catalysed by glyceraldehyde 3-phosphate dehydrogenase (phosphorylating): wOo_05840.
  D-Glyceraldehyde 3-phosphate + D-Fructose 6-phosphate <=> D-Erythrose 4-phosphate + D-Xylulose 5-phosphate. D-Fructose 6-phosphate + D-Glyceraldehyde 3-phosphate <=> D-Erythrose 4-phosphate + D-Xylulose 5-phosphate (R01067, EC 2.2.1.1). Catalysed by transketolase: wOo_07060.
  D-Glyceraldehyde 3-phosphate + Sedoheptulose 7-phosphate <=> D-Xylulose 5-phosphate + D-Ribose 5-phosphate. Sedoheptulose 7-phosphate + D-Glyceraldehyde 3-phosphate <=> D-Ribose 5-phosphate + D-Xylulose 5-phosphate (R01641, EC 2.2.1.1). Catalysed by transketolase: wOo_07060.
  D-Ribose 5-phosphate <=> 5-Phospho-alpha-D-ribose 1-diphosphate. ATP + D-Ribose 5-phosphate <=> AMP + 5-Phospho-alpha-D-ribose 1-diphosphate (R01049, EC 2.7.6.1). Catalysed by ribose-phosphate pyrophosphokinase: wOo_03930.
  D-Glyceraldehyde 3-phosphate + Sedoheptulose 7-phosphate <=> D-Erythrose 4-phosphate + D-Fructose 6-phosphate. Sedoheptulose 7-phosphate + D-Glyceraldehyde 3-phosphate <=> D-Erythrose 4-phosphate + D-Fructose 6-phosphate (R08575, EC 2.2.1.2). Catalysed by transaldolase: wOo_00830.
  D-Fructose 6-phosphate <=> D-Fructose 1,6-bisphosphate. D-Fructose 1,6-bisphosphate + H2O <=> D-Fructose 6-phosphate + Orthophosphate (R00762, EC 3.1.3.11). Catalysed by fructose-1,6-bisphosphatase II: wOo_09770.
  2-Oxoadipate <=> Glutaryl-CoA. 2-Oxoadipate + CoA + NAD+ <=> Glutaryl-CoA + CO2 + NADH + H+ (R01933, EC 1.2.1.-). Catalysed by dihydrolipoyl dehydrogenase: wOo_00040, wOo_09510; 2-oxoglutarate dehydrogenase E2 component (dihydrolipoamide succinyltransferase): wOo_02620.
  Propanoyl-CoA <=> (S)-Methylmalonyl-CoA. ATP + Propanoyl-CoA + HCO3- <=> ADP + Orthophosphate + (S)-Methylmalonyl-CoA (R01859, EC 6.4.1.3). Catalysed by propionyl-CoA carboxylase alpha subunit: wOo_00540; propionyl-CoA carboxylase beta subunit: wOo_02180.
  Isocitrate <=> Oxalosuccinate. Isocitrate + NADP+ <=> Oxalosuccinate + NADPH + H+ (R01899, EC 1.1.1.42). Catalysed by isocitrate dehydrogenase: wOo_02330.
  Oxalosuccinate <=> 2-Oxoglutarate. Oxalosuccinate <=> 2-Oxoglutarate + CO2 (R00268, EC 1.1.1.42). Catalysed by isocitrate dehydrogenase: wOo_02330.
  (S)-Malate <=> Fumarate. (S)-Malate <=> Fumarate + H2O (R01082, EC 4.2.1.2). Catalysed by fumarate hydratase, class II: wOo_01260.
  1D-myo-Inositol 3-phosphate <=> myo-Inositol. 1D-myo-Inositol 3-phosphate + H2O <=> myo-Inositol + Orthophosphate (R01187, EC 3.1.3.25). Catalysed by myo-inositol-1(or 4)-monophosphatase: wOo_05580.
  Succinate <=> Succinyl-CoA. ATP + Succinate + CoA <=> ADP + Orthophosphate + Succinyl-CoA (R00405, EC 6.2.1.5). Catalysed by succinyl-CoA synthetase alpha subunit: wOo_09270; succinyl-CoA synthetase beta subunit: wOo_09280.
  Succinate <=> Fumarate. Quinone + Succinate <=> Hydroquinone + Fumarate (R02164, EC 1.3.5.1). Catalysed by succinate dehydrogenase flavoprotein subunit: wOo_05140; succinate dehydrogenase iron-sulfur subunit: wOo_05410; succinate dehydrogenase cytochrome b subunit: wOo_10120; succinate dehydrogenase membrane anchor subunit: wOo_10110.
  Fe-coproporphyrin III <=> Coproporphyrin III. Fe-coproporphyrin III + 2 H+ <=> Coproporphyrin III + Fe2+ (R11329, EC 4.99.1.9). Catalysed by protoporphyrin/coproporphyrin ferrochelatase: wOo_06490.
  Aminofructose 6-phosphate <=> Iminoerythrose 4-phosphate. Aminofructose 6-phosphate + D-Ribose 5-phosphate <=> Iminoerythrose 4-phosphate + Sedoheptulose 7-phosphate (R06590, EC 2.2.1.1). Catalysed by transketolase: wOo_07060.
  AMP <=> ADP. ATP + AMP <=> 2 ADP (R00127, EC 2.7.4.3). Catalysed by adenylate kinase: wOo_10270.
  IMP <=> 1-(5'-Phosphoribosyl)-5-formamido-4-imidazolecarboxamide. IMP + H2O <=> 1-(5'-Phosphoribosyl)-5-formamido-4-imidazolecarboxamide (R01127, EC 3.5.4.10). Catalysed by phosphoribosylaminoimidazolecarboxamide formyltransferase / IMP cyclohydrolase: wOo_01240.
  IMP <=> Xanthosine 5'-phosphate. IMP + NAD+ + H2O <=> Xanthosine 5'-phosphate + NADH + H+ (R01130, EC 1.1.1.205). Catalysed by IMP dehydrogenase: wOo_00350.
  Xanthosine 5'-phosphate <=> Xanthosine. Xanthosine 5'-phosphate + H2O <=> Xanthosine + Orthophosphate (R02719, EC 3.1.3.5). Catalysed by 5'/3'-nucleotidase: wOo_06930.
  5-Phosphoribosylamine <=> 5-Phospho-alpha-D-ribose 1-diphosphate. 5-Phosphoribosylamine + Diphosphate + L-Glutamate <=> L-Glutamine + 5-Phospho-alpha-D-ribose 1-diphosphate + H2O (R01072, EC 2.4.2.14). Catalysed by amidophosphoribosyltransferase: wOo_07380.
  Apo-[acyl-carrier protein] <=> Acyl-carrier protein. CoA + Apo-[acyl-carrier protein] <=> Adenosine 3',5'-bisphosphate + Acyl-carrier protein (R01625, EC 2.7.8.7). Catalysed by holo-[acyl-carrier protein] synthase: wOo_03230.
  5-Phosphoribosylamine <=> 5'-Phosphoribosylglycinamide. ATP + 5-Phosphoribosylamine + Glycine <=> ADP + Orthophosphate + 5'-Phosphoribosylglycinamide (R04144, EC 6.3.4.13). Catalysed by phosphoribosylamine---glycine ligase: wOo_04530.
  5'-Phosphoribosylglycinamide <=> 5'-Phosphoribosyl-N-formylglycinamide. 10-Formyltetrahydrofolate + 5'-Phosphoribosylglycinamide <=> Tetrahydrofolate + 5'-Phosphoribosyl-N-formylglycinamide (R04325, EC 2.1.2.2). Catalysed by phosphoribosylglycinamide formyltransferase 1: wOo_04590.
  5'-Phosphoribosyl-N-formylglycinamide <=> 2-(Formamido)-N1-(5'-phosphoribosyl)acetamidine. ATP + 5'-Phosphoribosyl-N-formylglycinamide + L-Glutamine + H2O <=> ADP + Orthophosphate + 2-(Formamido)-N1-(5'-phosphoribosyl)acetamidine + L-Glutamate (R04463, EC 6.3.5.3). Catalysed by phosphoribosylformylglycinamidine synthase subunit PurQ / glutaminase: wOo_04300; phosphoribosylformylglycinamidine synthase subunit PurSL: wOo_07350.
  2-(Formamido)-N1-(5'-phosphoribosyl)acetamidine <=> Aminoimidazole ribotide. ATP + 2-(Formamido)-N1-(5'-phosphoribosyl)acetamidine <=> ADP + Orthophosphate + Aminoimidazole ribotide (R04208, EC 6.3.3.1). Catalysed by phosphoribosylformylglycinamidine cyclo-ligase: wOo_04350.
  Aminoimidazole ribotide <=> 5-Carboxyamino-1-(5-phospho-D-ribosyl)imidazole. ATP + Aminoimidazole ribotide + HCO3- <=> ADP + Orthophosphate + 5-Carboxyamino-1-(5-phospho-D-ribosyl)imidazole (R07404, EC 6.3.4.18). Catalysed by 5-(carboxyamino)imidazole ribonucleotide synthase: wOo_03490.
  5-Carboxyamino-1-(5-phospho-D-ribosyl)imidazole <=> 1-(5-Phospho-D-ribosyl)-5-amino-4-imidazolecarboxylate (R07405, EC 5.4.99.18). Catalysed by 5-(carboxyamino)imidazole ribonucleotide mutase: wOo_01740.
  1-(5-Phospho-D-ribosyl)-5-amino-4-imidazolecarboxylate <=> 1-(5'-Phosphoribosyl)-5-amino-4-(N-succinocarboxamide)-imidazole. ATP + 1-(5-Phospho-D-ribosyl)-5-amino-4-imidazolecarboxylate + L-Aspartate <=> ADP + Orthophosphate + 1-(5'-Phosphoribosyl)-5-amino-4-(N-succinocarboxamide)-imidazole (R04591, EC 6.3.2.6). Catalysed by phosphoribosylaminoimidazole-succinocarboxamide synthase: wOo_04340.
  1-(5'-Phosphoribosyl)-5-amino-4-(N-succinocarboxamide)-imidazole <=> 1-(5'-Phosphoribosyl)-5-amino-4-imidazolecarboxamide. 1-(5'-Phosphoribosyl)-5-amino-4-(N-succinocarboxamide)-imidazole <=> Fumarate + 1-(5'-Phosphoribosyl)-5-amino-4-imidazolecarboxamide (R04559, EC 4.3.2.2). Catalysed by adenylosuccinate lyase: wOo_09130.
  1-(5'-Phosphoribosyl)-5-amino-4-imidazolecarboxamide <=> 1-(5'-Phosphoribosyl)-5-formamido-4-imidazolecarboxamide. 10-Formyltetrahydrofolate + 1-(5'-Phosphoribosyl)-5-amino-4-imidazolecarboxamide <=> Tetrahydrofolate + 1-(5'-Phosphoribosyl)-5-formamido-4-imidazolecarboxamide (R04560, EC 2.1.2.3). Catalysed by phosphoribosylaminoimidazolecarboxamide formyltransferase / IMP cyclohydrolase: wOo_01240.
  2-Octaprenyl-6-methoxy-1,4-benzoquinone <=> 2-Octaprenyl-3-methyl-6-methoxy-1,4-benzoquinone. 2-Octaprenyl-6-methoxy-1,4-benzoquinone + S-Adenosyl-L-methionine <=> 2-Octaprenyl-3-methyl-6-methoxy-1,4-benzoquinone + S-Adenosyl-L-homocysteine (R04990). Catalysed by demethylmenaquinone methyltransferase / 2-methoxy-6-polyprenyl-1,4-benzoquinol methylase: wOo_08560.
  2-Octaprenyl-3-methyl-5-hydroxy-6-methoxy-1,4-benzoquinone <=> Ubiquinone-8. 2-Octaprenyl-3-methyl-5-hydroxy-6-methoxy-1,4-benzoquinone + S-Adenosyl-L-methionine <=> Ubiquinone-8 + S-Adenosyl-L-homocysteine (R05614, EC 2.1.1.64). Catalysed by 2-polyprenyl-6-hydroxyphenyl methylase / 3-demethylubiquinone-9 3-methyltransferase: wOo_06110.
  Enzyme N6-(dihydrolipoyl)lysine + NAD+ <=> Enzyme N6-(lipoyl)lysine + NADH + H+ (R07618, EC 1.8.1.4). Catalysed by dihydrolipoyl dehydrogenase: wOo_00040, wOo_09510.

Other genes on the map
  wOo_09800: pyruvate phosphate dikinase [K01006; EC 2.7.9.1]
  wOo_07980: putative glycerol-3-phosphate acyltransferase Pls X [K03621; EC 2.3.1.274]
